Pathway: Sulfur cycle - Brevundimonas sp. 'scallop'
KEGG pathway bres01320
Organism: Brevundimonas sp. 'scallop' (Prokaryotes > Bacteria > Alphaproteobacteria > Brevundimonas)
Derived from the reference map by orthology, which does not show that the pathway is active here.
Class: Pathway map

Assimilatory sulfate reduction, sulfate => H2S (module M00176, complete in this genome)
(1) Sulfate => Adenylyl sulfate. ATP + Sulfate <=> Diphosphate + Adenylyl sulfate (R00529, EC 2.7.7.4). Catalysed by bifunctional enzyme CysN/CysC: cysN (E4341_00075); sulfate adenylyltransferase subunit 2: cysD (E4341_00070).
(2) Adenylyl sulfate => 3'-Phosphoadenylyl sulfate. ATP + Adenylyl sulfate <=> ADP + 3'-Phosphoadenylyl sulfate (R00509, EC 2.7.1.25). Catalysed by bifunctional enzyme CysN/CysC: cysN.
(3) 3'-Phosphoadenylyl sulfate => Sulfite. Thioredoxin + 3'-Phosphoadenylyl sulfate <=> Thioredoxin disulfide + Sulfite + Adenosine 3',5'-bisphosphate (R02021, EC 1.8.4.8). Catalysed by phosphoadenosine phosphosulfate reductase: E4341_05360.
(4) Sulfite => Hydrogen sulfide. Hydrogen sulfide + 3 NADP+ + 3 H2O <=> Sulfite + 3 NADPH + 3 H+ (R00858, EC 1.8.1.2). Catalysed by sulfite reductase (NADPH) flavoprotein alpha-component: E4341_04430; sulfite reductase (NADPH) hemoprotein beta-component: E4341_05355.

Further reactions
  Hydrogen sulfide => L-Cysteine. O-Acetyl-L-serine + Hydrogen sulfide <=> L-Cysteine + Acetate (R00897, EC 2.5.1.47). Catalysed by cysteine synthase: cysK (E4341_04790), E4341_05365.

Modules complete in this genome
  Cysteine biosynthesis, serine => cysteine (M00021)
  Assimilatory sulfate reduction, sulfate => H2S (M00176)
